A KEGG organism pathway
Organism: Haloarcula marismortui ATCC 43049 (Prokaryotes > Archaea > Methanobacteriota > Haloarcula)
Derived from the reference map by orthology, which does not show that the pathway is active here.

Reaction sequence 1 (genes listed for only part of it)
1. Chorismate <=> Isochorismate (R01717, EC 5.4.4.2). Catalysed by menaquinone-specific isochorismate synthase: menF (rrnAC0837).
2. Isochorismate => 2-Succinyl-5-enolpyruvyl-6-hydroxy-3-cyclohexene-1-carboxylate. Isochorismate + 2-Oxoglutarate <=> 2-Succinyl-5-enolpyruvyl-6-hydroxy-3-cyclohexene-1-carboxylate + CO2 (R08165, EC 2.2.1.9). Catalysed by 2-succinyl-5-enolpyruvyl-6-hydroxy-3-cyclohexene-1-carboxylate synthase: menD (rrnAC0838).
3. 2-Succinyl-5-enolpyruvyl-6-hydroxy-3-cyclohexene-1-carboxylate => (1R,6R)-6-Hydroxy-2-succinylcyclohexa-2,4-diene-1-carboxylate. Reaction R08166. No gene is listed for this step.
4. (1R,6R)-6-Hydroxy-2-succinylcyclohexa-2,4-diene-1-carboxylate => 2-Succinylbenzoate. 2-Succinylbenzoate + H2O <=> (1R,6R)-6-Hydroxy-2-succinylcyclohexa-2,4-diene-1-carboxylate (R04031, EC 4.2.1.113). Catalysed by o-succinylbenzoate synthase: ykfB1 (rrnAC0844).
5. 2-Succinylbenzoate => 2-Succinylbenzoyl-CoA. ATP + 2-Succinylbenzoate + CoA <=> AMP + Diphosphate + 2-Succinylbenzoyl-CoA (R04030, EC 6.2.1.26). Catalysed by o-succinylbenzoate---CoA ligase: menE (rrnAC0843).
6. 2-Succinylbenzoyl-CoA <=> 1,4-Dihydroxy-2-naphthoyl-CoA. 2-Succinylbenzoyl-CoA <=> 1,4-Dihydroxy-2-naphthoyl-CoA + H2O (R07263, EC 4.1.3.36). Catalysed by naphthoate synthase: ech1 (rrnAC0841).
7. 1,4-Dihydroxy-2-naphthoyl-CoA => 1,4-Dihydroxy-2-naphthoate. Reaction R07262. No gene is listed for this step.
8. 1,4-Dihydroxy-2-naphthoate + all-trans-Polyprenyl diphosphate => Demethylmenaquinol. all-trans-Polyprenyl diphosphate + 1,4-Dihydroxy-2-naphthoate <=> Demethylmenaquinol + Diphosphate + CO2 (R10757, EC 2.5.1.74). Catalysed by 1,4-dihydroxy-2-naphthoate polyprenyltransferase: menA (rrnAC0845).
9. Demethylmenaquinol => Menaquinol. Reaction R09736. No gene is listed for this step.

The pathway described above: Ubiquinone and other terpenoid-quinone biosynthesis - Haloarcula marismortui ATCC 43049
KEGG pathway hma00130
Class: Metabolism > Metabolism of cofactors and vitamins
